# Mismatch repair - Bacillus velezensis UCMB5113
KEGG pathway bamn03430
Organism: Bacillus velezensis UCMB5113 (Prokaryotes > Bacteria > Bacilli > Bacillus)
The steps and any description are KEGG's general ones. This genome's genes are matched to them by orthology.
Class: Genetic Information Processing > Replication and repair

DNA mismatch repair (MMR) is a highly conserved biological pathway that plays a key role in maintaining genomic stability. MMR corrects DNA mismatches generated during DNA replication, thereby preventing mutations from becoming permanent in dividing cells. MMR also suppresses homologous recombination and was recently shown to play a role in DNA damage signaling. Defects in MMR are associated with genome-wide instability, predisposition to certain types of cancer including HNPCC, resistance to certain chemotherapeutic agents, and abnormalities in meiosis and sterility in mammalian systems. The Escherichia coli MMR pathway has been extensively studied and is well characterized. In E. coli, the mismatch-activated MutS-MutL-ATP complex licenses MutH to incise the nearest unmethylated GATC sequence. UvrD and an exonuclease generate a gap. This gap is filled by pol III and DNA ligase. The GATC sites are then methylated by Dam. Several human MMR proteins have been identified based on their homology to E. coli MMR proteins. These include human homologs of MutS and MutL. Although E. coli MutS and MutL proteins are homodimers, human MutS and MutL homologs are heterodimers. The role of hemimethylated dGATC sites as a signal for strand discrimination is not conserved from E. coli to human. Human MMR is presumed to be nick-directed in vivo, and is thought to discriminate daughter and template strands using a strand-specific nick.

Genes:
  mutS (BASU_1644): DNA mismatch repair recognition factor [K03555]
  mutSB (BASU_2508): putative DNA mismatch repair enzyme [K07456]
  mutL (BASU_1645): DNA mismatch repair factor [K03572]
  pcrA (BASU_0652): ATP-dependent DNA helicase [K03657; EC 5.6.2.4]
  yjcD (BASU_1123): putative ATP-dependent DNA helicase [K03657; EC 5.6.2.4]
  helD (BASU_2980): DNA 3'-5' helicase IV [K03657; EC 5.6.2.4]
  xseA (BASU_2188): exodeoxyribonuclease VII (large subunit) [K03601; EC 3.1.11.6]
  xseB (BASU_2187): exodeoxyribonuclease VII (small subunit) [K03602; EC 3.1.11.6]
  recJ (BASU_2416): putative single-strand DNA-specific exonuclease [K07462; EC 3.1.-.-]
  ssbB (BASU_3264): single-strand DNA-binding protein [K03111]
  ssbA (BASU_3699): single-strand DNA-binding protein [K03111]
  dnaE (BASU_2575): DNA polymerase III (alpha subunit) [K02337; EC 2.7.7.7]
  polC (BASU_1598): DNA polymerase III (alpha subunit) [K03763; EC 2.7.7.7]
  dnaN (BASU_0003): DNA polymerase III (beta subunit) [K02338; EC 2.7.7.7]
  dnaX (BASU_0022): DNA polymerase III (gamma and tau subunits) [K02343; EC 2.7.7.7]
  holA (BASU_2309): DNA polymerase delta subunit [K02340; EC 2.7.7.7]
  holB (BASU_0035): DNA polymerase III delta' subunit [K02341; EC 2.7.7.7]
  ligA (BASU_0653): DNA ligase [K01972; EC 6.5.1.2]
